AGORA2 Acinetobacter baumannii AB 1595 8: Fructose and mannose metabolism
Organism: Acinetobacter baumannii AB 1595 8
3 reactions and 4 genes.

- D-Fructose 1-phosphate <-> Dihydroxyacetone phosphate + D-Glyceraldehyde in the cytosol. D-Fructose 1-Phosphate D-Glyceraldehyde-3-Phosphate-Lyase (EC 4.1.2.13), encoded by B744_RS0118525. Rhea 30854; KEGG R02568; MetaNetX MNXR99460.
- D-Mannose 1-phosphate <-> D-Mannose 6-phosphate in the cytosol. Phosphomannomutase (EC 5.4.2.8), encoded by B744_RS0118730 or B744_RS0100065. Rhea 11143; KEGG R01818; MetaNetX MNXR101729.
- D-Mannose 6-phosphate <-> D-Fructose 6-phosphate in the cytosol. Mannose-6-Phosphate Isomerase (EC 5.3.1.8), encoded by B744_RS0102395. KEGG R01819; MetaNetX MNXR101382.

Genes: B744_RS0118525, B744_RS0102395, B744_RS0118730, B744_RS0100065